Glycerol-3-phosphate dehydrogenase [NAD(+)], cytoplasmic (gene GPD1, UniProt P21695, HMDBP00837, locus 12q12-q13); also called GPD-C, GPDH-C (part 43 of 162)

Organism: Homo sapiens

Pathways
Cardiolipin Biosynthesis CL(i-12:0/i-14:0/i-22:0/i-17:0) (SMP52007); Cardiolipin Biosynthesis CL(i-12:0/i-14:0/i-22:0/i-18:0) (SMP52008); Cardiolipin Biosynthesis CL(i-12:0/i-14:0/i-22:0/i-19:0) (SMP52009); Cardiolipin Biosynthesis CL(i-12:0/i-14:0/i-22:0/i-20:0) (SMP52010); Cardiolipin Biosynthesis CL(i-12:0/i-14:0/i-22:0/i-21:0) (SMP52011); Cardiolipin Biosynthesis CL(i-12:0/i-14:0/i-22:0/i-22:0) (SMP52012); Cardiolipin Biosynthesis CL(i-12:0/i-14:0/i-22:0/i-24:0) (SMP52013); Cardiolipin Biosynthesis CL(i-12:0/i-14:0/i-24:0/18:2(9Z,11Z)) (SMP52014); Cardiolipin Biosynthesis CL(i-12:0/i-14:0/i-24:0/a-13:0) (SMP52015); Cardiolipin Biosynthesis CL(i-12:0/i-14:0/i-24:0/a-15:0) (SMP52016); Cardiolipin Biosynthesis CL(i-12:0/i-14:0/i-24:0/a-17:0) (SMP52017); Cardiolipin Biosynthesis CL(i-12:0/i-14:0/i-24:0/a-21:0) (SMP52018); Cardiolipin Biosynthesis CL(i-12:0/i-14:0/i-24:0/a-25:0) (SMP52019); Cardiolipin Biosynthesis CL(i-12:0/i-14:0/i-24:0/i-12:0) (SMP52020); Cardiolipin Biosynthesis CL(i-12:0/i-14:0/i-24:0/i-13:0) (SMP52021); Cardiolipin Biosynthesis CL(i-12:0/i-14:0/i-24:0/i-14:0) (SMP52022); Cardiolipin Biosynthesis CL(i-12:0/i-14:0/i-24:0/i-15:0) (SMP52023); Cardiolipin Biosynthesis CL(i-12:0/i-14:0/i-24:0/i-16:0) (SMP52024); Cardiolipin Biosynthesis CL(i-12:0/i-14:0/i-24:0/i-17:0) (SMP52025); Cardiolipin Biosynthesis CL(i-12:0/i-14:0/i-24:0/i-18:0) (SMP52026); Cardiolipin Biosynthesis CL(i-12:0/i-14:0/i-24:0/i-19:0) (SMP52027); Cardiolipin Biosynthesis CL(i-12:0/i-14:0/i-24:0/i-20:0) (SMP52028); Cardiolipin Biosynthesis CL(i-12:0/i-14:0/i-24:0/i-21:0) (SMP52029); Cardiolipin Biosynthesis CL(i-12:0/i-14:0/i-24:0/i-22:0) (SMP52030); Cardiolipin Biosynthesis CL(i-12:0/i-14:0/i-24:0/i-24:0) (SMP52031); Cardiolipin Biosynthesis CL(i-12:0/i-15:0/18:2(9Z,11Z)/18:2(9Z,11Z)) (SMP52032); Cardiolipin Biosynthesis CL(i-12:0/i-15:0/18:2(9Z,11Z)/a-13:0) (SMP52033); Cardiolipin Biosynthesis CL(i-12:0/i-15:0/18:2(9Z,11Z)/a-15:0) (SMP52034); Cardiolipin Biosynthesis CL(i-12:0/i-15:0/18:2(9Z,11Z)/a-17:0) (SMP52035); Cardiolipin Biosynthesis CL(i-12:0/i-15:0/18:2(9Z,11Z)/a-21:0) (SMP52036); Cardiolipin Biosynthesis CL(i-12:0/i-15:0/18:2(9Z,11Z)/a-25:0) (SMP52037); Cardiolipin Biosynthesis CL(i-12:0/i-15:0/18:2(9Z,11Z)/i-12:0) (SMP52038); Cardiolipin Biosynthesis CL(i-12:0/i-15:0/18:2(9Z,11Z)/i-13:0) (SMP52039); Cardiolipin Biosynthesis CL(i-12:0/i-15:0/18:2(9Z,11Z)/i-14:0) (SMP52040); Cardiolipin Biosynthesis CL(i-12:0/i-15:0/18:2(9Z,11Z)/i-15:0) (SMP52041); Cardiolipin Biosynthesis CL(i-12:0/i-15:0/18:2(9Z,11Z)/i-16:0) (SMP52042); Cardiolipin Biosynthesis CL(i-12:0/i-15:0/18:2(9Z,11Z)/i-17:0) (SMP52043); Cardiolipin Biosynthesis CL(i-12:0/i-15:0/18:2(9Z,11Z)/i-18:0) (SMP52044); Cardiolipin Biosynthesis CL(i-12:0/i-15:0/18:2(9Z,11Z)/i-19:0) (SMP52045); Cardiolipin Biosynthesis CL(i-12:0/i-15:0/18:2(9Z,11Z)/i-20:0) (SMP52046); Cardiolipin Biosynthesis CL(i-12:0/i-15:0/18:2(9Z,11Z)/i-21:0) (SMP52047); Cardiolipin Biosynthesis CL(i-12:0/i-15:0/18:2(9Z,11Z)/i-22:0) (SMP52048); Cardiolipin Biosynthesis CL(i-12:0/i-15:0/18:2(9Z,11Z)/i-24:0) (SMP52049); Cardiolipin Biosynthesis CL(i-12:0/i-15:0/a-13:0/18:2(9Z,11Z)) (SMP52050); Cardiolipin Biosynthesis CL(i-12:0/i-15:0/a-13:0/a-13:0) (SMP52051); Cardiolipin Biosynthesis CL(i-12:0/i-15:0/a-13:0/a-15:0) (SMP52052); Cardiolipin Biosynthesis CL(i-12:0/i-15:0/a-13:0/a-17:0) (SMP52053); Cardiolipin Biosynthesis CL(i-12:0/i-15:0/a-13:0/a-21:0) (SMP52054); Cardiolipin Biosynthesis CL(i-12:0/i-15:0/a-13:0/a-25:0) (SMP52055); Cardiolipin Biosynthesis CL(i-12:0/i-15:0/a-13:0/i-12:0) (SMP52056); Cardiolipin Biosynthesis CL(i-12:0/i-15:0/a-13:0/i-13:0) (SMP52057); Cardiolipin Biosynthesis CL(i-12:0/i-15:0/a-13:0/i-14:0) (SMP52058); Cardiolipin Biosynthesis CL(i-12:0/i-15:0/a-13:0/i-15:0) (SMP52059); Cardiolipin Biosynthesis CL(i-12:0/i-15:0/a-13:0/i-16:0) (SMP52060); Cardiolipin Biosynthesis CL(i-12:0/i-15:0/a-13:0/i-17:0) (SMP52061); Cardiolipin Biosynthesis CL(i-12:0/i-15:0/a-13:0/i-18:0) (SMP52062); Cardiolipin Biosynthesis CL(i-12:0/i-15:0/a-13:0/i-19:0) (SMP52063); Cardiolipin Biosynthesis CL(i-12:0/i-15:0/a-13:0/i-20:0) (SMP52064); Cardiolipin Biosynthesis CL(i-12:0/i-15:0/a-13:0/i-21:0) (SMP52065); Cardiolipin Biosynthesis CL(i-12:0/i-15:0/a-13:0/i-22:0) (SMP52066); Cardiolipin Biosynthesis CL(i-12:0/i-15:0/a-13:0/i-24:0) (SMP52067); Cardiolipin Biosynthesis CL(i-12:0/i-15:0/a-15:0/18:2(9Z,11Z)) (SMP52068); Cardiolipin Biosynthesis CL(i-12:0/i-15:0/a-15:0/a-13:0) (SMP52069); Cardiolipin Biosynthesis CL(i-12:0/i-15:0/a-15:0/a-15:0) (SMP52070); Cardiolipin Biosynthesis CL(i-12:0/i-15:0/a-15:0/a-17:0) (SMP52071); Cardiolipin Biosynthesis CL(i-12:0/i-15:0/a-15:0/a-21:0) (SMP52072); Cardiolipin Biosynthesis CL(i-12:0/i-15:0/a-15:0/a-25:0) (SMP52073); Cardiolipin Biosynthesis CL(i-12:0/i-15:0/a-15:0/i-12:0) (SMP52074); Cardiolipin Biosynthesis CL(i-12:0/i-15:0/a-15:0/i-13:0) (SMP52075); Cardiolipin Biosynthesis CL(i-12:0/i-15:0/a-15:0/i-14:0) (SMP52076); Cardiolipin Biosynthesis CL(i-12:0/i-15:0/a-15:0/i-15:0) (SMP52077); Cardiolipin Biosynthesis CL(i-12:0/i-15:0/a-15:0/i-16:0) (SMP52078); Cardiolipin Biosynthesis CL(i-12:0/i-15:0/a-15:0/i-17:0) (SMP52079); Cardiolipin Biosynthesis CL(i-12:0/i-15:0/a-15:0/i-18:0) (SMP52080); Cardiolipin Biosynthesis CL(i-12:0/i-15:0/a-15:0/i-19:0) (SMP52081); Cardiolipin Biosynthesis CL(i-12:0/i-15:0/a-15:0/i-20:0) (SMP52082); Cardiolipin Biosynthesis CL(i-12:0/i-15:0/a-15:0/i-21:0) (SMP52083); Cardiolipin Biosynthesis CL(i-12:0/i-15:0/a-15:0/i-22:0) (SMP52084); Cardiolipin Biosynthesis CL(i-12:0/i-15:0/a-15:0/i-24:0) (SMP52085); Cardiolipin Biosynthesis CL(i-12:0/i-15:0/a-17:0/18:2(9Z,11Z)) (SMP52086); Cardiolipin Biosynthesis CL(i-12:0/i-15:0/a-17:0/a-13:0) (SMP52087); Cardiolipin Biosynthesis CL(i-12:0/i-15:0/a-17:0/a-15:0) (SMP52088); Cardiolipin Biosynthesis CL(i-12:0/i-15:0/a-17:0/a-17:0) (SMP52089); Cardiolipin Biosynthesis CL(i-12:0/i-15:0/a-17:0/a-21:0) (SMP52090); Cardiolipin Biosynthesis CL(i-12:0/i-15:0/a-17:0/a-25:0) (SMP52091); Cardiolipin Biosynthesis CL(i-12:0/i-15:0/a-17:0/i-12:0) (SMP52092); Cardiolipin Biosynthesis CL(i-12:0/i-15:0/a-17:0/i-13:0) (SMP52093); Cardiolipin Biosynthesis CL(i-12:0/i-15:0/a-17:0/i-14:0) (SMP52094); Cardiolipin Biosynthesis CL(i-12:0/i-15:0/a-17:0/i-15:0) (SMP52095); Cardiolipin Biosynthesis CL(i-12:0/i-15:0/a-17:0/i-16:0) (SMP52096); Cardiolipin Biosynthesis CL(i-12:0/i-15:0/a-17:0/i-17:0) (SMP52097); Cardiolipin Biosynthesis CL(i-12:0/i-15:0/a-17:0/i-18:0) (SMP52098); Cardiolipin Biosynthesis CL(i-12:0/i-15:0/a-17:0/i-19:0) (SMP52099); Cardiolipin Biosynthesis CL(i-12:0/i-15:0/a-17:0/i-20:0) (SMP52100); Cardiolipin Biosynthesis CL(i-12:0/i-15:0/a-17:0/i-21:0) (SMP52101); Cardiolipin Biosynthesis CL(i-12:0/i-15:0/a-17:0/i-22:0) (SMP52102); Cardiolipin Biosynthesis CL(i-12:0/i-15:0/a-17:0/i-24:0) (SMP52103); Cardiolipin Biosynthesis CL(i-12:0/i-15:0/a-21:0/18:2(9Z,11Z)) (SMP52104); Cardiolipin Biosynthesis CL(i-12:0/i-15:0/a-21:0/a-13:0) (SMP52105); Cardiolipin Biosynthesis CL(i-12:0/i-15:0/a-21:0/a-15:0) (SMP52106); Cardiolipin Biosynthesis CL(i-12:0/i-15:0/a-21:0/a-17:0) (SMP52107); Cardiolipin Biosynthesis CL(i-12:0/i-15:0/a-21:0/a-21:0) (SMP52108); Cardiolipin Biosynthesis CL(i-12:0/i-15:0/a-21:0/a-25:0) (SMP52109); Cardiolipin Biosynthesis CL(i-12:0/i-15:0/a-21:0/i-12:0) (SMP52110); Cardiolipin Biosynthesis CL(i-12:0/i-15:0/a-21:0/i-13:0) (SMP52111); Cardiolipin Biosynthesis CL(i-12:0/i-15:0/a-21:0/i-14:0) (SMP52112); Cardiolipin Biosynthesis CL(i-12:0/i-15:0/a-21:0/i-15:0) (SMP52113); Cardiolipin Biosynthesis CL(i-12:0/i-15:0/a-21:0/i-16:0) (SMP52114); Cardiolipin Biosynthesis CL(i-12:0/i-15:0/a-21:0/i-17:0) (SMP52115); Cardiolipin Biosynthesis CL(i-12:0/i-15:0/a-21:0/i-18:0) (SMP52116); Cardiolipin Biosynthesis CL(i-12:0/i-15:0/a-21:0/i-19:0) (SMP52117); Cardiolipin Biosynthesis CL(i-12:0/i-15:0/a-21:0/i-20:0) (SMP52118); Cardiolipin Biosynthesis CL(i-12:0/i-15:0/a-21:0/i-21:0) (SMP52119); Cardiolipin Biosynthesis CL(i-12:0/i-15:0/a-21:0/i-22:0) (SMP52120); Cardiolipin Biosynthesis CL(i-12:0/i-15:0/a-21:0/i-24:0) (SMP52121); Cardiolipin Biosynthesis CL(i-12:0/i-15:0/a-25:0/18:2(9Z,11Z)) (SMP52122); Cardiolipin Biosynthesis CL(i-12:0/i-15:0/a-25:0/a-13:0) (SMP52123); Cardiolipin Biosynthesis CL(i-12:0/i-15:0/a-25:0/a-15:0) (SMP52124); Cardiolipin Biosynthesis CL(i-12:0/i-15:0/a-25:0/a-17:0) (SMP52125); Cardiolipin Biosynthesis CL(i-12:0/i-15:0/a-25:0/a-21:0) (SMP52126); Cardiolipin Biosynthesis CL(i-12:0/i-15:0/a-25:0/a-25:0) (SMP52127); Cardiolipin Biosynthesis CL(i-12:0/i-15:0/a-25:0/i-12:0) (SMP52128); Cardiolipin Biosynthesis CL(i-12:0/i-15:0/a-25:0/i-13:0) (SMP52129); Cardiolipin Biosynthesis CL(i-12:0/i-15:0/a-25:0/i-14:0) (SMP52130); Cardiolipin Biosynthesis CL(i-12:0/i-15:0/a-25:0/i-15:0) (SMP52131); Cardiolipin Biosynthesis CL(i-12:0/i-15:0/a-25:0/i-16:0) (SMP52132); Cardiolipin Biosynthesis CL(i-12:0/i-15:0/a-25:0/i-17:0) (SMP52133); Cardiolipin Biosynthesis CL(i-12:0/i-15:0/a-25:0/i-18:0) (SMP52134); Cardiolipin Biosynthesis CL(i-12:0/i-15:0/a-25:0/i-19:0) (SMP52135); Cardiolipin Biosynthesis CL(i-12:0/i-15:0/a-25:0/i-20:0) (SMP52136); Cardiolipin Biosynthesis CL(i-12:0/i-15:0/a-25:0/i-21:0) (SMP52137); Cardiolipin Biosynthesis CL(i-12:0/i-15:0/a-25:0/i-22:0) (SMP52138); Cardiolipin Biosynthesis CL(i-12:0/i-15:0/a-25:0/i-24:0) (SMP52139); Cardiolipin Biosynthesis CL(i-12:0/i-15:0/i-12:0/18:2(9Z,11Z)) (SMP52140); Cardiolipin Biosynthesis CL(i-12:0/i-15:0/i-12:0/a-13:0) (SMP52141); Cardiolipin Biosynthesis CL(i-12:0/i-15:0/i-12:0/a-15:0) (SMP52142); Cardiolipin Biosynthesis CL(i-12:0/i-15:0/i-12:0/a-17:0) (SMP52143); Cardiolipin Biosynthesis CL(i-12:0/i-15:0/i-12:0/a-21:0) (SMP52144); Cardiolipin Biosynthesis CL(i-12:0/i-15:0/i-12:0/a-25:0) (SMP52145); Cardiolipin Biosynthesis CL(i-12:0/i-15:0/i-12:0/i-12:0) (SMP52146); Cardiolipin Biosynthesis CL(i-12:0/i-15:0/i-12:0/i-13:0) (SMP52147); Cardiolipin Biosynthesis CL(i-12:0/i-15:0/i-12:0/i-14:0) (SMP52148); Cardiolipin Biosynthesis CL(i-12:0/i-15:0/i-12:0/i-15:0) (SMP52149); Cardiolipin Biosynthesis CL(i-12:0/i-15:0/i-12:0/i-16:0) (SMP52150); Cardiolipin Biosynthesis CL(i-12:0/i-15:0/i-12:0/i-17:0) (SMP52151); Cardiolipin Biosynthesis CL(i-12:0/i-15:0/i-12:0/i-18:0) (SMP52152); Cardiolipin Biosynthesis CL(i-12:0/i-15:0/i-12:0/i-19:0) (SMP52153); Cardiolipin Biosynthesis CL(i-12:0/i-15:0/i-12:0/i-20:0) (SMP52154); Cardiolipin Biosynthesis CL(i-12:0/i-15:0/i-12:0/i-21:0) (SMP52155); Cardiolipin Biosynthesis CL(i-12:0/i-15:0/i-12:0/i-22:0) (SMP52156); Cardiolipin Biosynthesis CL(i-12:0/i-15:0/i-12:0/i-24:0) (SMP52157); Cardiolipin Biosynthesis CL(i-12:0/i-15:0/i-13:0/18:2(9Z,11Z)) (SMP52158); Cardiolipin Biosynthesis CL(i-12:0/i-15:0/i-13:0/a-13:0) (SMP52159); Cardiolipin Biosynthesis CL(i-12:0/i-15:0/i-13:0/a-15:0) (SMP52160); Cardiolipin Biosynthesis CL(i-12:0/i-15:0/i-13:0/a-17:0) (SMP52161); Cardiolipin Biosynthesis CL(i-12:0/i-15:0/i-13:0/a-21:0) (SMP52162); Cardiolipin Biosynthesis CL(i-12:0/i-15:0/i-13:0/a-25:0) (SMP52163); Cardiolipin Biosynthesis CL(i-12:0/i-15:0/i-13:0/i-12:0) (SMP52164); Cardiolipin Biosynthesis CL(i-12:0/i-15:0/i-13:0/i-13:0) (SMP52165); Cardiolipin Biosynthesis CL(i-12:0/i-15:0/i-13:0/i-14:0) (SMP52166); Cardiolipin Biosynthesis CL(i-12:0/i-15:0/i-13:0/i-15:0) (SMP52167); Cardiolipin Biosynthesis CL(i-12:0/i-15:0/i-13:0/i-16:0) (SMP52168); Cardiolipin Biosynthesis CL(i-12:0/i-15:0/i-13:0/i-17:0) (SMP52169); Cardiolipin Biosynthesis CL(i-12:0/i-15:0/i-13:0/i-18:0) (SMP52170); Cardiolipin Biosynthesis CL(i-12:0/i-15:0/i-13:0/i-19:0) (SMP52171); Cardiolipin Biosynthesis CL(i-12:0/i-15:0/i-13:0/i-20:0) (SMP52172); Cardiolipin Biosynthesis CL(i-12:0/i-15:0/i-13:0/i-21:0) (SMP52173); Cardiolipin Biosynthesis CL(i-12:0/i-15:0/i-13:0/i-22:0) (SMP52174); Cardiolipin Biosynthesis CL(i-12:0/i-15:0/i-13:0/i-24:0) (SMP52175); Cardiolipin Biosynthesis CL(i-12:0/i-15:0/i-14:0/18:2(9Z,11Z)) (SMP52176); Cardiolipin Biosynthesis CL(i-12:0/i-15:0/i-14:0/a-13:0) (SMP52177); Cardiolipin Biosynthesis CL(i-12:0/i-15:0/i-14:0/a-15:0) (SMP52178); Cardiolipin Biosynthesis CL(i-12:0/i-15:0/i-14:0/a-17:0) (SMP52179); Cardiolipin Biosynthesis CL(i-12:0/i-15:0/i-14:0/a-21:0) (SMP52180); Cardiolipin Biosynthesis CL(i-12:0/i-15:0/i-14:0/a-25:0) (SMP52181); Cardiolipin Biosynthesis CL(i-12:0/i-15:0/i-14:0/i-12:0) (SMP52182); Cardiolipin Biosynthesis CL(i-12:0/i-15:0/i-14:0/i-13:0) (SMP52183); Cardiolipin Biosynthesis CL(i-12:0/i-15:0/i-14:0/i-14:0) (SMP52184); Cardiolipin Biosynthesis CL(i-12:0/i-15:0/i-14:0/i-15:0) (SMP52185); Cardiolipin Biosynthesis CL(i-12:0/i-15:0/i-14:0/i-16:0) (SMP52186); Cardiolipin Biosynthesis CL(i-12:0/i-15:0/i-14:0/i-17:0) (SMP52187); Cardiolipin Biosynthesis CL(i-12:0/i-15:0/i-14:0/i-18:0) (SMP52188); Cardiolipin Biosynthesis CL(i-12:0/i-15:0/i-14:0/i-19:0) (SMP52189); Cardiolipin Biosynthesis CL(i-12:0/i-15:0/i-14:0/i-20:0) (SMP52190); Cardiolipin Biosynthesis CL(i-12:0/i-15:0/i-14:0/i-21:0) (SMP52191); Cardiolipin Biosynthesis CL(i-12:0/i-15:0/i-14:0/i-22:0) (SMP52192); Cardiolipin Biosynthesis CL(i-12:0/i-15:0/i-14:0/i-24:0) (SMP52193); Cardiolipin Biosynthesis CL(i-12:0/i-15:0/i-15:0/18:2(9Z,11Z)) (SMP52194); Cardiolipin Biosynthesis CL(i-12:0/i-15:0/i-15:0/a-13:0) (SMP52195); Cardiolipin Biosynthesis CL(i-12:0/i-15:0/i-15:0/a-15:0) (SMP52196); Cardiolipin Biosynthesis CL(i-12:0/i-15:0/i-15:0/a-17:0) (SMP52197); Cardiolipin Biosynthesis CL(i-12:0/i-15:0/i-15:0/a-21:0) (SMP52198); Cardiolipin Biosynthesis CL(i-12:0/i-15:0/i-15:0/a-25:0) (SMP52199); Cardiolipin Biosynthesis CL(i-12:0/i-15:0/i-15:0/i-12:0) (SMP52200); Cardiolipin Biosynthesis CL(i-12:0/i-15:0/i-15:0/i-13:0) (SMP52201); Cardiolipin Biosynthesis CL(i-12:0/i-15:0/i-15:0/i-14:0) (SMP52202); Cardiolipin Biosynthesis CL(i-12:0/i-15:0/i-15:0/i-15:0) (SMP52203); Cardiolipin Biosynthesis CL(i-12:0/i-15:0/i-15:0/i-16:0) (SMP52204); Cardiolipin Biosynthesis CL(i-12:0/i-15:0/i-15:0/i-17:0) (SMP52205); Cardiolipin Biosynthesis CL(i-12:0/i-15:0/i-15:0/i-18:0) (SMP52206); Cardiolipin Biosynthesis CL(i-12:0/i-15:0/i-15:0/i-19:0) (SMP52207); Cardiolipin Biosynthesis CL(i-12:0/i-15:0/i-15:0/i-20:0) (SMP52208); Cardiolipin Biosynthesis CL(i-12:0/i-15:0/i-15:0/i-21:0) (SMP52209); Cardiolipin Biosynthesis CL(i-12:0/i-15:0/i-15:0/i-22:0) (SMP52210); Cardiolipin Biosynthesis CL(i-12:0/i-15:0/i-15:0/i-24:0) (SMP52211); Cardiolipin Biosynthesis CL(i-12:0/i-15:0/i-16:0/18:2(9Z,11Z)) (SMP52212); Cardiolipin Biosynthesis CL(i-12:0/i-15:0/i-16:0/a-13:0) (SMP52213); Cardiolipin Biosynthesis CL(i-12:0/i-15:0/i-16:0/a-15:0) (SMP52214); Cardiolipin Biosynthesis CL(i-12:0/i-15:0/i-16:0/a-17:0) (SMP52215); Cardiolipin Biosynthesis CL(i-12:0/i-15:0/i-16:0/a-21:0) (SMP52216); Cardiolipin Biosynthesis CL(i-12:0/i-15:0/i-16:0/a-25:0) (SMP52217); Cardiolipin Biosynthesis CL(i-12:0/i-15:0/i-16:0/i-12:0) (SMP52218); Cardiolipin Biosynthesis CL(i-12:0/i-15:0/i-16:0/i-13:0) (SMP52219); Cardiolipin Biosynthesis CL(i-12:0/i-15:0/i-16:0/i-14:0) (SMP52220); Cardiolipin Biosynthesis CL(i-12:0/i-15:0/i-16:0/i-15:0) (SMP52221); Cardiolipin Biosynthesis CL(i-12:0/i-15:0/i-16:0/i-16:0) (SMP52222); Cardiolipin Biosynthesis CL(i-12:0/i-15:0/i-16:0/i-17:0) (SMP52223); Cardiolipin Biosynthesis CL(i-12:0/i-15:0/i-16:0/i-18:0) (SMP52224); Cardiolipin Biosynthesis CL(i-12:0/i-15:0/i-16:0/i-19:0) (SMP52225); Cardiolipin Biosynthesis CL(i-12:0/i-15:0/i-16:0/i-20:0) (SMP52226); Cardiolipin Biosynthesis CL(i-12:0/i-15:0/i-16:0/i-21:0) (SMP52227); Cardiolipin Biosynthesis CL(i-12:0/i-15:0/i-16:0/i-22:0) (SMP52228); Cardiolipin Biosynthesis CL(i-12:0/i-15:0/i-16:0/i-24:0) (SMP52229); Cardiolipin Biosynthesis CL(i-12:0/i-15:0/i-17:0/18:2(9Z,11Z)) (SMP52230); Cardiolipin Biosynthesis CL(i-12:0/i-15:0/i-17:0/a-13:0) (SMP52231); Cardiolipin Biosynthesis CL(i-12:0/i-15:0/i-17:0/a-15:0) (SMP52232); Cardiolipin Biosynthesis CL(i-12:0/i-15:0/i-17:0/a-17:0) (SMP52233); Cardiolipin Biosynthesis CL(i-12:0/i-15:0/i-17:0/a-21:0) (SMP52234); Cardiolipin Biosynthesis CL(i-12:0/i-15:0/i-17:0/a-25:0) (SMP52235); Cardiolipin Biosynthesis CL(i-12:0/i-15:0/i-17:0/i-12:0) (SMP52236); Cardiolipin Biosynthesis CL(i-12:0/i-15:0/i-17:0/i-13:0) (SMP52237); Cardiolipin Biosynthesis CL(i-12:0/i-15:0/i-17:0/i-14:0) (SMP52238); Cardiolipin Biosynthesis CL(i-12:0/i-15:0/i-17:0/i-15:0) (SMP52239); Cardiolipin Biosynthesis CL(i-12:0/i-15:0/i-17:0/i-16:0) (SMP52240); Cardiolipin Biosynthesis CL(i-12:0/i-15:0/i-17:0/i-17:0) (SMP52241); Cardiolipin Biosynthesis CL(i-12:0/i-15:0/i-17:0/i-18:0) (SMP52242); Cardiolipin Biosynthesis CL(i-12:0/i-15:0/i-17:0/i-19:0) (SMP52243); Cardiolipin Biosynthesis CL(i-12:0/i-15:0/i-17:0/i-20:0) (SMP52244); Cardiolipin Biosynthesis CL(i-12:0/i-15:0/i-17:0/i-21:0) (SMP52245); Cardiolipin Biosynthesis CL(i-12:0/i-15:0/i-17:0/i-22:0) (SMP52246); Cardiolipin Biosynthesis CL(i-12:0/i-15:0/i-17:0/i-24:0) (SMP52247); Cardiolipin Biosynthesis CL(i-12:0/i-15:0/i-18:0/18:2(9Z,11Z)) (SMP52248); Cardiolipin Biosynthesis CL(i-12:0/i-15:0/i-18:0/a-13:0) (SMP52249); Cardiolipin Biosynthesis CL(i-12:0/i-15:0/i-18:0/a-15:0) (SMP52250); Cardiolipin Biosynthesis CL(i-12:0/i-15:0/i-18:0/a-17:0) (SMP52251); Cardiolipin Biosynthesis CL(i-12:0/i-15:0/i-18:0/a-21:0) (SMP52252); Cardiolipin Biosynthesis CL(i-12:0/i-15:0/i-18:0/a-25:0) (SMP52253); Cardiolipin Biosynthesis CL(i-12:0/i-15:0/i-18:0/i-12:0) (SMP52254); Cardiolipin Biosynthesis CL(i-12:0/i-15:0/i-18:0/i-13:0) (SMP52255); Cardiolipin Biosynthesis CL(i-12:0/i-15:0/i-18:0/i-14:0) (SMP52256); Cardiolipin Biosynthesis CL(i-12:0/i-15:0/i-18:0/i-15:0) (SMP52257); Cardiolipin Biosynthesis CL(i-12:0/i-15:0/i-18:0/i-16:0) (SMP52258); Cardiolipin Biosynthesis CL(i-12:0/i-15:0/i-18:0/i-17:0) (SMP52259); Cardiolipin Biosynthesis CL(i-12:0/i-15:0/i-18:0/i-18:0) (SMP52260); Cardiolipin Biosynthesis CL(i-12:0/i-15:0/i-18:0/i-19:0) (SMP52261); Cardiolipin Biosynthesis CL(i-12:0/i-15:0/i-18:0/i-20:0) (SMP52262); Cardiolipin Biosynthesis CL(i-12:0/i-15:0/i-18:0/i-21:0) (SMP52263); Cardiolipin Biosynthesis CL(i-12:0/i-15:0/i-18:0/i-22:0) (SMP52264); Cardiolipin Biosynthesis CL(i-12:0/i-15:0/i-19:0/18:2(9Z,11Z)) (SMP52265); Cardiolipin Biosynthesis CL(i-12:0/i-15:0/i-19:0/a-13:0) (SMP52266); Cardiolipin Biosynthesis CL(i-12:0/i-15:0/i-19:0/a-15:0) (SMP52267); Cardiolipin Biosynthesis CL(i-12:0/i-15:0/i-19:0/a-17:0) (SMP52268); Cardiolipin Biosynthesis CL(i-12:0/i-15:0/i-19:0/a-21:0) (SMP52269); Cardiolipin Biosynthesis CL(i-12:0/i-15:0/i-19:0/a-25:0) (SMP52270); Cardiolipin Biosynthesis CL(i-12:0/i-15:0/i-19:0/i-12:0) (SMP52271); Cardiolipin Biosynthesis CL(i-12:0/i-15:0/i-19:0/i-13:0) (SMP52272); Cardiolipin Biosynthesis CL(i-12:0/i-15:0/i-19:0/i-14:0) (SMP52273); Cardiolipin Biosynthesis CL(i-12:0/i-15:0/i-19:0/i-15:0) (SMP52274); Cardiolipin Biosynthesis CL(i-12:0/i-15:0/i-19:0/i-16:0) (SMP52275); Cardiolipin Biosynthesis CL(i-12:0/i-15:0/i-19:0/i-17:0) (SMP52276); Cardiolipin Biosynthesis CL(i-12:0/i-15:0/i-19:0/i-18:0) (SMP52277); Cardiolipin Biosynthesis CL(i-12:0/i-15:0/i-19:0/i-19:0) (SMP52278); Cardiolipin Biosynthesis CL(i-12:0/i-15:0/i-19:0/i-20:0) (SMP52279); Cardiolipin Biosynthesis CL(i-12:0/i-15:0/i-19:0/i-21:0) (SMP52280); Cardiolipin Biosynthesis CL(i-12:0/i-15:0/i-19:0/i-22:0) (SMP52281); Cardiolipin Biosynthesis CL(i-12:0/i-15:0/i-19:0/i-24:0) (SMP52282); Cardiolipin Biosynthesis CL(i-12:0/i-15:0/i-20:0/18:2(9Z,11Z)) (SMP52283); Cardiolipin Biosynthesis CL(i-12:0/i-15:0/i-20:0/a-13:0) (SMP52284); Cardiolipin Biosynthesis CL(i-12:0/i-15:0/i-20:0/a-15:0) (SMP52285); Cardiolipin Biosynthesis CL(i-12:0/i-15:0/i-20:0/a-17:0) (SMP52286); Cardiolipin Biosynthesis CL(i-12:0/i-15:0/i-20:0/a-21:0) (SMP52287); Cardiolipin Biosynthesis CL(i-12:0/i-15:0/i-20:0/a-25:0) (SMP52288); Cardiolipin Biosynthesis CL(i-12:0/i-15:0/i-20:0/i-12:0) (SMP52289); Cardiolipin Biosynthesis CL(i-12:0/i-15:0/i-20:0/i-13:0) (SMP52290); Cardiolipin Biosynthesis CL(i-12:0/i-15:0/i-20:0/i-14:0) (SMP52291); Cardiolipin Biosynthesis CL(i-12:0/i-15:0/i-20:0/i-15:0) (SMP52292); Cardiolipin Biosynthesis CL(i-12:0/i-15:0/i-20:0/i-16:0) (SMP52293); Cardiolipin Biosynthesis CL(i-12:0/i-15:0/i-20:0/i-17:0) (SMP52294); Cardiolipin Biosynthesis CL(i-12:0/i-15:0/i-20:0/i-18:0) (SMP52295); Cardiolipin Biosynthesis CL(i-12:0/i-15:0/i-20:0/i-19:0) (SMP52296); Cardiolipin Biosynthesis CL(i-12:0/i-15:0/i-20:0/i-20:0) (SMP52297); Cardiolipin Biosynthesis CL(i-12:0/i-15:0/i-20:0/i-21:0) (SMP52298); Cardiolipin Biosynthesis CL(i-12:0/i-15:0/i-20:0/i-22:0) (SMP52299); Cardiolipin Biosynthesis CL(i-12:0/i-15:0/i-20:0/i-24:0) (SMP52300); Cardiolipin Biosynthesis CL(i-12:0/i-15:0/i-21:0/18:2(9Z,11Z)) (SMP52301); Cardiolipin Biosynthesis CL(i-12:0/i-15:0/i-21:0/a-13:0) (SMP52302); Cardiolipin Biosynthesis CL(i-12:0/i-15:0/i-21:0/a-15:0) (SMP52303); Cardiolipin Biosynthesis CL(i-12:0/i-15:0/i-21:0/a-17:0) (SMP52304); Cardiolipin Biosynthesis CL(i-12:0/i-15:0/i-21:0/a-21:0) (SMP52305); Cardiolipin Biosynthesis CL(i-12:0/i-15:0/i-21:0/a-25:0) (SMP52306); Cardiolipin Biosynthesis CL(i-12:0/i-15:0/i-21:0/i-12:0) (SMP52307); Cardiolipin Biosynthesis CL(i-12:0/i-15:0/i-21:0/i-13:0) (SMP52308); Cardiolipin Biosynthesis CL(i-12:0/i-15:0/i-21:0/i-14:0) (SMP52309); Cardiolipin Biosynthesis CL(i-12:0/i-15:0/i-21:0/i-15:0) (SMP52310); Cardiolipin Biosynthesis CL(i-12:0/i-15:0/i-21:0/i-16:0) (SMP52311); Cardiolipin Biosynthesis CL(i-12:0/i-15:0/i-21:0/i-17:0) (SMP52312); Cardiolipin Biosynthesis CL(i-12:0/i-15:0/i-21:0/i-18:0) (SMP52313); Cardiolipin Biosynthesis CL(i-12:0/i-15:0/i-21:0/i-19:0) (SMP52314); Cardiolipin Biosynthesis CL(i-12:0/i-15:0/i-21:0/i-20:0) (SMP52315); Cardiolipin Biosynthesis CL(i-12:0/i-15:0/i-21:0/i-21:0) (SMP52316); Cardiolipin Biosynthesis CL(i-12:0/i-15:0/i-21:0/i-22:0) (SMP52317); Cardiolipin Biosynthesis CL(i-12:0/i-15:0/i-21:0/i-24:0) (SMP52318); Cardiolipin Biosynthesis CL(i-12:0/i-15:0/i-22:0/18:2(9Z,11Z)) (SMP52319); Cardiolipin Biosynthesis CL(i-12:0/i-15:0/i-22:0/a-13:0) (SMP52320); Cardiolipin Biosynthesis CL(i-12:0/i-15:0/i-22:0/a-15:0) (SMP52321); Cardiolipin Biosynthesis CL(i-12:0/i-15:0/i-22:0/a-17:0) (SMP52322); Cardiolipin Biosynthesis CL(i-12:0/i-15:0/i-22:0/a-21:0) (SMP52323); Cardiolipin Biosynthesis CL(i-12:0/i-15:0/i-22:0/a-25:0) (SMP52324); Cardiolipin Biosynthesis CL(i-12:0/i-15:0/i-22:0/i-12:0) (SMP52325); Cardiolipin Biosynthesis CL(i-12:0/i-15:0/i-22:0/i-13:0) (SMP52326)